AGORA2 Bacillus cereus BAG1O 1: Vitamin B6 metabolism
Organism: Bacillus cereus BAG1O 1
10 reactions and 11 genes.

1. Erythrose 4-phosphate dehydrogenase, EC 1.2.1.72
   D-Erythrose 4-phosphate + H2O + NAD+ <-> 4-Phospho-D-erythronate + 2 H+ + NADH  (cytosol)
   Genes: 1053167.3.5836.peg

2. Erythronate 4-phosphate (4per) dehydrogenase, EC 1.1.1.290
   4-Phospho-D-erythronate + NAD+ <-> H+ + NADH + 2-Oxo-3-hydroxy-4-phosphobutanoate  (cytosol)
   Genes: 1053167.3.3193_4.peg

3. O-Phospho-4-hydroxy-L-threonine:2-oxoglutarate aminotransferase, EC 2.6.1.52
   L-glutamate + 2-Oxo-3-hydroxy-4-phosphobutanoate <-> 2-Oxoglutarate + O-Phospho-4-hydroxy-L-threonine  (cytosol)
   Genes: 1053167.3.3194.peg

4. 4-Hydroxy-L-threonine synthase, EC 4.2.3.1
   H2O + O-Phospho-4-hydroxy-L-threonine -> 4-Hydroxy-L-threonine + phosphate  (cytosol)
   Genes: WP_000276431.1 or IC7_RS21580

5. Pyridoxine biosynthesis glutamine amidotransferase, EC 2.4.2.-
   Glyceraldehyde 3-phosphate + L-glutamine + D-ribulose 5-phosphate(2-) -> L-glutamate + 3 H2O + H+ + phosphate + Pyridoxal 5-phosphate  (cytosol)
   Genes: IC7_RS00035 or IC7_RS00030

6. Pyridoxamine Kinase, EC 2.7.1.35
   ATP + Pyridoxamine -> ADP + H+ + Pyridoxamine 5-phosphate  (cytosol)
   Genes: WP_000612652.1 or IC7_RS21585

7. Pyridoxamine 5-Phosphate Oxidase, EC 1.4.3.5
   H2O + O2 + Pyridoxamine 5-phosphate -> Hydrogen peroxide + Ammonium + Pyridoxal 5-phosphate  (cytosol)
   Genes: IC7_RS08565

8. Pyridoxal Kinase, EC 2.7.1.35
   ATP + Pyridoxal -> ADP + H+ + Pyridoxal 5-phosphate  (cytosol)
   Genes: 1053167.3.6152_12.peg

9. Pyridoxine Kinase, EC 2.7.1.35
   ATP + Pyridoxine -> ADP + H+ + Pyridoxine 5-phosphate  (cytosol)
   Genes: WP_000612652.1 or IC7_RS21585

10. pyridoxine 5-phosphate oxidase (anaerboic, EC 1.4.3.5
   NAD+ + Pyridoxine 5-phosphate -> H+ + NADH + Pyridoxal 5-phosphate  (cytosol)

Genes: WP_000276431.1, IC7_RS21580, 1053167.3.5836.peg, 1053167.3.3194.peg, 1053167.3.3193_4.peg, IC7_RS00035, IC7_RS00030, IC7_RS08565, WP_000612652.1, IC7_RS21585, 1053167.3.6152_12.peg